AGORA2 Enterococcus faecium TX0082: Aminosugar metabolism
Organism: Enterococcus faecium TX0082
15 reactions and 19 genes.

1. N-Acetylglucosamine Kinase, EC 2.7.1.59
   N-acetyl-D-glucosamine + ATP → N-acetyl-D-glucosamine 6-phosphate(2-) + ADP + proton  (cytosol)

2. Phosphoacetylglucosamine Mutase, EC 5.4.2.3
   N-acetyl-D-glucosamine 6-phosphate(2-) ⇌ N-Acetyl-D-glucosamine 1-phosphate  (cytosol)
   Genes: deoB [WP_002289199.1] or HMPREF9522_RS05770

3. UDP-N-Acetylglucosamine Diphosphorylase, EC 2.7.7.23
   N-Acetyl-D-glucosamine 1-phosphate + proton + UTP → Diphosphate + UDP-N-acetyl-alpha-D-glucosamine(2-)  (cytosol)
   Genes: 749520.3.1752_5_4.peg

4. UDP-N-acetylglucosamine 2-epimerase, EC 5.1.3.14
   UDP-N-acetyl-alpha-D-glucosamine(2-) ⇌ UDP-N-acetyl-D-mannosamine  (cytosol)

5. beta-1,4-N-acetylmannosaminyltransferase, EC 2.4.1.187
   UDP-N-acetyl-D-mannosamine + Undecaprenyl diphospho N-acetyl-glucosamine ⇌ N-Acetyl-beta-D-mannosaminyl-1,4-N-acetyl-D- glucosaminyldiphosphoundecaprenol + proton + UDP  (cytosol)

6. UDP-N-Acetylglucosamine 4-Epimerase, EC 5.1.3.7
   UDP-N-acetyl-alpha-D-glucosamine(2-) ⇌ UDP-N-acetyl-D-galactosamine(2-)  (cytosol)
   Genes: HMPREF9522_RS14835 or HMPREF9522_RS03825

7. UDP-N-acetylglucosamine 1-carboxyvinyltransferase (EC 2.5.1.7)
   Phosphoenolpyruvate + UDP-N-acetyl-alpha-D-glucosamine(2-) ⇌ hydrogenphosphate + UDP-N-acetyl-3-O-(1-carboxyvinyl)-D-glucosamine  (cytosol)
   Genes: HMPREF9522_RS08235 or E6A31_RS03120 [WP_002294056.1] or WP_002289003.1 or HMPREF9522_RS14015

8. N-Acetylglucosamine-6-Phosphate Deacetylase, EC 3.5.1.25
   N-acetyl-D-glucosamine 6-phosphate(2-) + Water → Acetate + D-Glucosamine 6-phosphate  (cytosol)
   Genes: HMPREF9522_RS14950 or nagA [WP_002289803.1]

9. Glucosamine-6-Phosphate Deaminase, EC 3.5.99.6
   D-Glucosamine 6-phosphate + Water → D-Fructose 6-phosphate + Ammonium  (cytosol)
   Genes: nagB [WP_002287787.1] or HMPREF9522_RS13060

10. Glutamine-Fructose-6-Phosphate Transaminase, EC 2.6.1.16
   D-Fructose 6-phosphate + L-glutamine → D-Glucosamine 6-phosphate + L-glutamate  (cytosol)
   Genes: 749520.3.1320.peg

11. N-acetylmannosamine 6-phosphate epimerase, EC 5.1.3.9
   N-acetyl-D-mannosamine 6-phosphate(2-) ⇌ N-acetyl-D-glucosamine 6-phosphate(2-)  (cytosol)
   Genes: HMPREF9522_RS10430 or WP_002296684.1

12. N-acetylneuraminate synthase, EC 2.5.1.56, 4.1.3.19
   N-acetyl-D-mannosamine + Water + Phosphoenolpyruvate → N-acetylneuraminate + hydrogenphosphate  (cytosol)
   Genes: metK [WP_002289731.1]

13. N-Acetyl-D-Mannosamine Kinase, EC 2.7.1.60
   N-acetyl-D-mannosamine + ATP → N-acetyl-D-mannosamine 6-phosphate(2-) + ADP + proton  (cytosol)
   Genes: HMPREF9522_RS14030 or WP_002296582.1

14. N-Acetylneuraminate 9-Phosphate Pyruvate-Lyase (Pyruvate-Phosphorylating), EC 2.5.1.57
   N-acetyl-D-mannosamine 6-phosphate(2-) + Water + Phosphoenolpyruvate → N-Acetylneuraminate 9-phosphate + hydrogenphosphate  (cytosol)
   Genes: metK [WP_002289731.1]

15. UDPglucosamine 4-epimerase
   UDP-glucosamine ⇌ UDP-galactosamine  (cytosol)
   Genes: HMPREF9522_RS03825 or HMPREF9522_RS14835

Genes: deoB, HMPREF9522_RS05770, metK, HMPREF9522_RS14950, nagA, HMPREF9522_RS10430, WP_002296684.1, HMPREF9522_RS14030, WP_002296582.1, HMPREF9522_RS03825, HMPREF9522_RS14835, nagB, HMPREF9522_RS13060, 749520.3.1320.peg, HMPREF9522_RS08235, E6A31_RS03120, WP_002289003.1, HMPREF9522_RS14015, 749520.3.1752_5_4.peg